Pathway: Vancomycin resistance - Enterobacter lignolyticus G5
KEGG pathway kle01502
Organism: Enterobacter lignolyticus G5 (Prokaryotes > Bacteria > Enterobacteria > Pluralibacter)
Genes are placed on KEGG's reference pathway by orthology. The organism may not use every step.
Class: Human Diseases > Drug resistance: antimicrobial

Genes:
  ddl (AO703_03735): D-alanine--D-alanine ligase [K01921; EC 6.3.2.4]
  AO703_04845: D-alanine--D-alanine ligase [K01921; EC 6.3.2.4]
  alr (AO703_01375): alanine racemase [K01775; EC 5.1.1.1]
  AO703_12185: alanine racemase [K01775; EC 5.1.1.1]
  murF (AO703_03705): UDP-N-acetylmuramoyl-tripeptide--D-alanyl-D-alanine ligase [K01929; EC 6.3.2.10]
  mraY (AO703_03710): phospho-N-acetylmuramoyl-pentapeptide-transferase [K01000; EC 2.7.8.13]
  murG (AO703_03725): UDP-diphospho-muramoylpentapeptide beta-N-acetylglucosaminyltransferase [K02563; EC 2.4.1.227]
